1252_or_mb1_mdr_rdr_dp_mb2_lib_bz_fix (JorgeAEP/JorgeEspejel_MasterThesis): genome-scale metabolic model of an organism or community that the file does not name
File 1252_or_mb1_mdr_rdr_dp_mb2_lib_bz_fix.xml in the GitHub repository JorgeAEP/JorgeEspejel_MasterThesis.

The model has 2312 reactions, 1577 metabolites and 915 genes. Metabolites by compartment: cytosol 1057, periplasm 267, extracellular space 253.
The model file names no subsystems; reactions are grouped by the subsystem or pathway that their identifiers have in BiGG, VMH, KEGG or MetaCyc, so a group may be only a fragment of its pathway.

Subsystems (reactions, genes):
- Exchange and demand reactions: 253, 0
- Transport, Inner Membrane: 183, 72
- Fatty Acid Metabolism: 134, 8
- Transport: 112, 55
- Cofactor and Prosthetic Group Biosynthesis: 103, 91
- Alternate Carbon Metabolism: 101, 94
- Glycerophospholipid metabolism: 97, 18
- Transport, Outer Membrane Porin: 90, 4
- PHAs Metabolism: 88, 3
- Nucleotide Salvage Pathway: 81, 60
- Transport, Outer Membrane: 75, 21
- Membrane Lipid Metabolism: 56, 25
- Cell Envelope Biosynthesis: 49, 39
- Inorganic Ion Transport and Metabolism: 46, 54
- Arginine and proline metabolism: 43, 31
- Murein Recycling: 30, 28
- Oxidative Phosphorylation: 27, 42
- Amino Acid Metabolism: 26, 5
- Valine, leucine, and isoleucine metabolism: 24, 20
- Transport, extracellular: 24, 15
- Purine and Pyrimidine Biosynthesis: 24, 29
- Glycolysis / Gluconeogenesis: 24, 27
- Tyrosine, Tryptophan, and Phenylalanine Metabolism: 21, 22
- Methionine Metabolism: 20, 22
- Histidine metabolism: 18, 16
- Cysteine Metabolism: 16, 32
- Reactions with no subsystem: 16, 13
- Threonine and Lysine Metabolism: 16, 23
- Transport, ABC system: 15, 4
- Transport, solvent extrusion: 15, 9
- Murein Biosynthesis: 15, 12
- Alternate Carbon and Nitrogen source, Dipeptide Metabolism: 14, 2
- Pyruvate metabolism: 13, 14
- Citric Acid Cycle: 13, 18
- Pentose phosphate pathway: 13, 14
- Butanoate metabolism: 12, 17
- Folate Metabolism: 11, 14
- Iron uptake and metabolism: 11, 11
- Xenobiotic tolerance: 11, 5
- Membrane Metabolism: 11, 1
- Lipopolysaccharide Biosynthesis / Recycling: 11, 2
- Lipids: 10, 6
- Nitrogen metabolism: 10, 10
- Carbohydrates and related molecules: 10, 6
- ATP-driven transport: 10, 3
- Glycine and Serine Metabolism: 10, 11
- Aromatic Compounds Degradation, B Ketoadipate pathway: 9, 10
- Lysine metabolism: 9, 5
- Aromatic Compound degradation: 9, 6
- Amino acids and related molecules: 9, 6
- Valine, leucine and isoleucine degradation: 9, 15
- Anaplerotic Reactions: 8, 10
- Lysine biosynthesis: 7, 3
- Nucleotide Metabolism: 7, 4
- Alanine and Aspartate Metabolism: 7, 8
- Glutamate metabolism: 7, 7
- Alternate Carbon, Levulinate Metabolism: 6, 3
- Fatty Acid Degradation: 6, 5
- Heavy Metal Tolerance: 6, 5
- Metabolite Repair: 6, 1
- Alternate Carbon and Nitrogen source, D Amino acids Metabolism: 5, 1
- Secondary transporters: 5, 5
- Redox Metabolism: 5, 6
- Phenylalanine, tyrosine and tryptophan biosynthesis: 5, 4
- Starch and sucrose metabolism: 5, 5
- Alternate Carbon and Nitrogen source, Amines and Polyamines Metabolism: 5, 3
- Fatty acid activation: 5, 2
- Xylan Metabolism: 5, 4
- Tyrosine metabolism: 4, 6
- Selenoamino acid metabolism: 4, 3
- Pyrimidine metabolism: 4, 2
- Cofactor and Prosthetic Group Metabolism: 4, 7
- Lipid Metabolism: 3, 1
- Other Amino Acid Metabolism: 3, 3
- TCA cycle: 3, 4
- Glycine, serine and threonine metabolism: 3, 3
- Sulfur metabolism: 3, 5
- Methylglyoxal Metabolism: 3, 11
- Folate biosynthesis: 3, 3
- Glyoxylate and dicarboxylate metabolism: 3, 5
- Fructose and mannose metabolism: 3, 5
- Phosphate and sulfur: 3, 1
- Glutathione metabolism: 3, 3
- Vitamins and Cofactor Biosynthesis: 3, 1
- Inorganic polyphosphates metabolism: 3, 2
- Central Metabolism: 3, 6
- Fatty acid synthesis: 3, 2
- Mannan Metabolism: 3, 1
- NAD Metabolism: 3, 2
- Nucleotides: 2, 3
- Glycerolipid metabolism: 2, 5
- Tryptophan metabolism: 2, 3
- Propanoate metabolism: 2, 2
- ROS Detoxification: 2, 5
- Oxidoreduction of electron transfer metabolites: 2, 2
- Aromatic Compounds Degradation, Phenylacetyl CoA Catabolom: 2, 1
- Glyoxylate Metabolism: 2, 1
- Phenylacetyl-CoA pathway: 2, 4
- Pyrimidine catabolism: 2, 1
- Riboflavin metabolism: 2, 2
- Alternate Carbon, Ascorbate and Aldarate Metabolism: 2, 1
- Membrane bioenergetics: 2, 1
- Lysine degradation: 2, 2
- Glucan Metabolism: 2, 3
- Polyprenyl Metabolism: 2, 1
- Channel-type facilitator: 2, 2
- Biomass and maintenance functions: 2, 1
- Vitamin B6 metabolism: 2, 1
- Phenylalanine metabolism: 2, 1
- Aminosugar metabolism: 2, 1
- Cell Wall/Membrane/Envelope Metabolism: 2, 2
- 1 2 Propanediol Catabolism: 1, 0
- Pantothenate and CoA biosynthesis: 1, 1
- Benzoate degradation: 1, 1
- Urea cycle and metabolism of amino groups: 1, 3
- Cofactor and Prosthetic Group Biosynthesis, Thiamine Metabolism: 1, 0
- Amino acid metabolism: Valine, Leucine and Isoleucine biosynthesis: 1, 2
- Vitamins & Cofactor Biosynthesis: 1, 1
- Alternate Carbon, Butanediol Metabolism: 1, 2
- Purine metabolism: 1, 1
- Coenzymes and prosthetic groups: 1, 1
- Purine metabolism (De novo): 1, 2
- Ubiquinone Biosynthesis: 1, 1
- Cofactor and Prosthetic Group Biosynthesis, Pantothenate and CoA Biosynthesis: 1, 1
- Cell Envelope Biosynthesis, Cellulose Metabolism: 1, 1
- Fatty acid biosynthesis: 1, 0
- Formaldehyde Metabolism: 1, 1
- Methane metabolism: 1, 2
- PEP-dependent transporter: 1, 0
- Glycolysis: 1, 1
- Galactose metabolism: 1, 1
- One carbon pool by folate: 1, 1
- Putative Transporters: 1, 0
- Photorespiration/Glyoxylate Degredation: 1, 1
- Calvin cycle/Pentose phosphate pathway: 1, 1
- Sulfite metabolism: 1, 0
- Citrate cycle (TCA cycle): 1, 1
- Fatty acid elongation: 1, 3
- Laminarine Metabolism: 1, 2
- Alternate Carbon: 1, 0
- Inositol phosphate metabolism: 1, 1
- Nicotinate and nicotinamide metabolism: 1, 1
- Other: 1, 0
- NO3 transport: 1, 1
- Stickland Reaction: 1, 0
- D-Arginine and D-ornithine metabolism: 1, 0
- Porphyrin and chlorophyll metabolism: 1, 1
- Aromatic Compounds Degradation, Homogentisate pathway: 1, 1
- Transport of unknown mechanism: 1, 0
- Energy Production and Conversion: 1, 1
- Amino acid metabolism: Proline and Arginine metabolism: 1, 1
- Pyridoxine Metabolism: 1, 1
- Pentose and glucuronate interconversions: 1, 0
- Glycogen and sucrose metabolism: 1, 0
- Nucleotides and nucleic acids: 1, 0

Biomass reaction Biomass reaction: 0.000223 10-Formyltetrahydrofolate [cytosol] + 0.513689 L-Alanine [cytosol] + 0.000223 S-Adenosyl-L-methionine [cytosol] + 0.295792 L-Arginine [cytosol] + 0.241055 L-Asparagine [cytosol] + 0.241055 L-Aspartate [cytosol] + 54.1248 ATP [cytosol] + 0.005205 Calcium [cytosol] + 0.005205 Chloride [cytosol] + 0.000576 Coenzyme A [cytosol] + 0.0001 Co2+ [cytosol] + 0.133508 CTP [cytosol] + 0.000709 Copper [cytosol] + 0.09158 L-Cysteine [cytosol] + 0.026166 DATP [cytosol] + 0.027017 DCTP [cytosol] + 0.027017 DGTP [cytosol] + 0.026166 DTTP [cytosol] + 0.000223 Flavin adenine dinucleotide oxidized [cytosol] + 0.006715 Fe2+ [cytosol] + 0.007808 Iron (Fe3+) [cytosol] + 0.26316 L-Glutamine [cytosol] + 0.26316 L-Glutamate [cytosol] + 0.612638 Glycine [cytosol] + 0.215096 GTP [cytosol] + 48.6015 H2O [cytosol] + 0.094738 L-Histidine [cytosol] + 0.290529 L-Isoleucine [cytosol] + 0.195193 Potassium [cytosol] + 0.019456 KDO(2)-lipid IV(A) [periplasm] + 0.450531 L-Leucine [cytosol] + 0.343161 L-Lysine [cytosol] + 0.153686 L-Methionine [cytosol] + 0.008675 Magnesium [cytosol] + 0.000223 5,10-Methylenetetrahydrofolate [cytosol] + 0.000691 Manganese [cytosol] + 0.0001 Menaquinol 8 [cytosol] + 0.013894 Two disacharide linked murein units, pentapeptide crosslinked tetrapeptide (A2pm->D-ala) (middle of chain) [periplasm] + 0.001831 Nicotinamide adenine dinucleotide [cytosol] + 0.000447 Nicotinamide adenine dinucleotide phosphate [cytosol] + 0.017868 Phosphatidylethanolamine (dihexadecanoyl, n-C16:0) [cytosol] + 0.045946 Phosphatidylethanolamine (dihexadecanoyl, n-C16:0) [periplasm] + 0.054154 Phosphatidylethanolamine (dihexadec-9enoyl, n-C16:1) [cytosol] + 0.02106 Phosphatidylethanolamine (dihexadec-9enoyl, n-C16:1) [periplasm] + 0.185265 L-Phenylalanine [cytosol] + 0.000223 Protoheme [cytosol] + 0.221055 L-Proline [cytosol] + 0.000223 Pyridoxal 5'-phosphate [cytosol] + 0.000223 Riboflavin [cytosol] + 0.215792 L-Serine [cytosol] + 0.000223 Siroheme [cytosol] + 0.004338 Sulfate [cytosol] + 0.000223 5,6,7,8-Tetrahydrofolate [cytosol] + 0.000223 Thiamine diphosphate [cytosol] + 0.253687 L-Threonine [cytosol] + 0.056843 L-Tryptophan [cytosol] + 0.137896 L-Tyrosine [cytosol] + 0.144104 UTP [cytosol] + 0.423162 L-Valine [cytosol] + 0.000341 Zinc [cytosol] => 53.95 ADP [cytosol] + 53.95 H+ [cytosol] + 53.9457 Phosphate [cytosol] + 0.773903 Diphosphate [cytosol]